PRO transport in Acinetobacter baumannii strain 470.1574
Subsystem of iCN718 strain model 470.1574, a genome-scale metabolic model of Acinetobacter baumannii strain 470.1574. It holds 3 reactions and 4 genes.

- ATP C10H12N5O13P3 [cytosol] + H2O [cytosol] + L-Proline [extracellular space] => ADP C10H12N5O10P2 [cytosol] + H+ [cytosol] + Phosphate [cytosol] + L-Proline [cytosol]. L-proline transport via ABC system, encoded by ABAYE3090.
- H+ [extracellular space] + L-Proline [extracellular space] => H+ [cytosol] + L-Proline [cytosol]. L proline reversible transport via proton symport, encoded by ABAYE1328 or ABAYE2834.
- Sodium [extracellular space] + L-Proline [extracellular space] => Sodium [cytosol] + L-Proline [cytosol]. Na+/Proline-L symporter, encoded by ABAYE2105.